Metabolic pathways - Gordonia amarae (part 1 of 9)
KEGG pathway gam01100
Organism: Gordonia amarae (Prokaryotes > Bacteria > Actinomycetota > Gordonia)
Derived from the reference map by orthology, which does not show that the pathway is active here.
Only part of this genome's gene assignments is listed here.
Class: Pathway map

## Fatty acid biosynthesis, elongation (module M00083, complete in this genome)
1. Acetyl-[acyl-carrier protein] + Malonyl-[acyl-carrier protein] <=> Acetoacetyl-[acp]. Acetyl-[acyl-carrier protein] + Malonyl-[acyl-carrier protein] <=> Acetoacetyl-[acp] + CO2 + Acyl-carrier protein (R04355, EC 2.3.1.-). Catalysed by fatty acid synthase, bacteria type: GII34_08965.
2. Acetoacetyl-[acp] <=> (3R)-3-Hydroxybutanoyl-[acyl-carrier protein]. (3R)-3-Hydroxybutanoyl-[acyl-carrier protein] + NADP+ <=> Acetoacetyl-[acp] + NADPH + H+ (R04533, EC 1.1.1.100, 2.3.1.-). Catalysed by 3-oxoacyl-[acyl-carrier protein] reductase: GII34_02930, GII34_06735, GII34_06780, GII34_07280, GII34_13210, GII34_17725, GII34_18255, GII34_18965, fabG (GII34_19990), GII34_22315, GII34_22405; fatty acid synthase, bacteria type: GII34_08965.
3. (3R)-3-Hydroxybutanoyl-[acyl-carrier protein] <=> But-2-enoyl-[acyl-carrier protein]. (3R)-3-Hydroxybutanoyl-[acyl-carrier protein] <=> But-2-enoyl-[acyl-carrier protein] + H2O (R04428, EC 2.3.1.-). Catalysed by fatty acid synthase, bacteria type: GII34_08965.
4. But-2-enoyl-[acyl-carrier protein] <=> Butyryl-[acp]. Butyryl-[acp] + NAD+ <=> But-2-enoyl-[acyl-carrier protein] + NADH + H+ (R04429, EC 2.3.1.-). Catalysed by fatty acid synthase, bacteria type: GII34_08965.
5. Butyryl-[acp] + Malonyl-[acyl-carrier protein] <=> 3-Oxohexanoyl-[acp]. Butyryl-[acp] + Malonyl-[acyl-carrier protein] <=> 3-Oxohexanoyl-[acp] + CO2 + Acyl-carrier protein (R04952, EC 2.3.1.-). Catalysed by fatty acid synthase, bacteria type: GII34_08965.
6. 3-Oxohexanoyl-[acp] <=> (3R)-3-Hydroxyhexanoyl-[acyl-carrier protein]. (3R)-3-Hydroxyhexanoyl-[acyl-carrier protein] + NADP+ <=> 3-Oxohexanoyl-[acp] + NADPH + H+ (R04953, EC 1.1.1.100, 2.3.1.-). Catalysed by 3-oxoacyl-[acyl-carrier protein] reductase: GII34_02930, GII34_06735, GII34_06780, GII34_07280, GII34_13210, GII34_17725, GII34_18255, GII34_18965, fabG, GII34_22315, GII34_22405; fatty acid synthase, bacteria type: GII34_08965.
7. (3R)-3-Hydroxyhexanoyl-[acyl-carrier protein] <=> trans-Hex-2-enoyl-[acp]. (3R)-3-Hydroxyhexanoyl-[acyl-carrier protein] <=> trans-Hex-2-enoyl-[acp] + H2O (R04954, EC 2.3.1.-). Catalysed by fatty acid synthase, bacteria type: GII34_08965.
8. trans-Hex-2-enoyl-[acp] <=> Hexanoyl-[acp]. Hexanoyl-[acp] + NAD+ <=> trans-Hex-2-enoyl-[acp] + NADH + H+ (R04955, EC 2.3.1.-). Catalysed by fatty acid synthase, bacteria type: GII34_08965.
9. Hexanoyl-[acp] + Malonyl-[acyl-carrier protein] <=> 3-Oxooctanoyl-[acp]. Hexanoyl-[acp] + Malonyl-[acyl-carrier protein] <=> 3-Oxooctanoyl-[acp] + CO2 + Acyl-carrier protein (R04957, EC 2.3.1.-). Catalysed by fatty acid synthase, bacteria type: GII34_08965.
10. 3-Oxooctanoyl-[acp] <=> (3R)-3-Hydroxyoctanoyl-[acyl-carrier protein]. (3R)-3-Hydroxyoctanoyl-[acyl-carrier protein] + NADP+ <=> 3-Oxooctanoyl-[acp] + NADPH + H+ (R04536, EC 1.1.1.100, 2.3.1.-). Catalysed by 3-oxoacyl-[acyl-carrier protein] reductase: GII34_02930, GII34_06735, GII34_06780, GII34_07280, GII34_13210, GII34_17725, GII34_18255, GII34_18965, fabG, GII34_22315, GII34_22405; fatty acid synthase, bacteria type: GII34_08965.
11. (3R)-3-Hydroxyoctanoyl-[acyl-carrier protein] <=> trans-Oct-2-enoyl-[acp]. (3R)-3-Hydroxyoctanoyl-[acyl-carrier protein] <=> trans-Oct-2-enoyl-[acp] + H2O (R04537, EC 2.3.1.-). Catalysed by fatty acid synthase, bacteria type: GII34_08965.
12. trans-Oct-2-enoyl-[acp] <=> Octanoyl-[acp]. Octanoyl-[acp] + NAD+ <=> trans-Oct-2-enoyl-[acp] + NADH + H+ (R04958, EC 2.3.1.-). Catalysed by fatty acid synthase, bacteria type: GII34_08965.
13. Octanoyl-[acp] + Malonyl-[acyl-carrier protein] <=> 3-Oxodecanoyl-[acp]. Octanoyl-[acp] + Malonyl-[acyl-carrier protein] <=> 3-Oxodecanoyl-[acp] + CO2 + Acyl-carrier protein (R04960, EC 2.3.1.-). Catalysed by fatty acid synthase, bacteria type: GII34_08965.
14. 3-Oxodecanoyl-[acp] <=> (3R)-3-Hydroxydecanoyl-[acyl-carrier protein]. (3R)-3-Hydroxydecanoyl-[acyl-carrier protein] + NADP+ <=> 3-Oxodecanoyl-[acp] + NADPH (R04534, EC 1.1.1.100, 2.3.1.-). Catalysed by 3-oxoacyl-[acyl-carrier protein] reductase: GII34_02930, GII34_06735, GII34_06780, GII34_07280, GII34_13210, GII34_17725, GII34_18255, GII34_18965, fabG, GII34_22315, GII34_22405; fatty acid synthase, bacteria type: GII34_08965.
15. (3R)-3-Hydroxydecanoyl-[acyl-carrier protein] <=> trans-Dec-2-enoyl-[acp]. (3R)-3-Hydroxydecanoyl-[acyl-carrier protein] <=> trans-Dec-2-enoyl-[acp] + H2O (R04535, EC 2.3.1.-). Catalysed by fatty acid synthase, bacteria type: GII34_08965.
16. trans-Dec-2-enoyl-[acp] <=> Decanoyl-[acp]. Decanoyl-[acp] + NAD+ <=> trans-Dec-2-enoyl-[acp] + NADH + H+ (R04961, EC 2.3.1.-). Catalysed by fatty acid synthase, bacteria type: GII34_08965.
17. Decanoyl-[acp] + Malonyl-[acyl-carrier protein] <=> 3-Oxododecanoyl-[acp]. Decanoyl-[acp] + Malonyl-[acyl-carrier protein] <=> 3-Oxododecanoyl-[acp] + CO2 + Acyl-carrier protein (R04963, EC 2.3.1.-). Catalysed by fatty acid synthase, bacteria type: GII34_08965.
18. 3-Oxododecanoyl-[acp] <=> (3R)-3-Hydroxydodecanoyl-[acyl-carrier protein]. (3R)-3-Hydroxydodecanoyl-[acyl-carrier protein] + NADP+ <=> 3-Oxododecanoyl-[acp] + NADPH + H+ (R04964, EC 1.1.1.100, 2.3.1.-). Catalysed by 3-oxoacyl-[acyl-carrier protein] reductase: GII34_02930, GII34_06735, GII34_06780, GII34_07280, GII34_13210, GII34_17725, GII34_18255, GII34_18965, fabG, GII34_22315, GII34_22405; fatty acid synthase, bacteria type: GII34_08965.
19. (3R)-3-Hydroxydodecanoyl-[acyl-carrier protein] <=> trans-Dodec-2-enoyl-[acp]. (3R)-3-Hydroxydodecanoyl-[acyl-carrier protein] <=> trans-Dodec-2-enoyl-[acp] + H2O (R04965, EC 2.3.1.-). Catalysed by fatty acid synthase, bacteria type: GII34_08965.
20. trans-Dodec-2-enoyl-[acp] <=> Dodecanoyl-[acyl-carrier protein]. Dodecanoyl-[acyl-carrier protein] + NAD+ <=> trans-Dodec-2-enoyl-[acp] + NADH + H+ (R04724, EC 2.3.1.-). Catalysed by fatty acid synthase, bacteria type: GII34_08965.
21. Dodecanoyl-[acyl-carrier protein] + Malonyl-[acyl-carrier protein] <=> 3-Oxotetradecanoyl-[acp]. Dodecanoyl-[acyl-carrier protein] + Malonyl-[acyl-carrier protein] <=> 3-Oxotetradecanoyl-[acp] + CO2 + Acyl-carrier protein (R04726, EC 2.3.1.-). Catalysed by fatty acid synthase, bacteria type: GII34_08965.
22. 3-Oxotetradecanoyl-[acp] <=> (3R)-3-Hydroxytetradecanoyl-[acyl-carrier protein]. (3R)-3-Hydroxytetradecanoyl-[acyl-carrier protein] + NADP+ <=> 3-Oxotetradecanoyl-[acp] + NADPH + H+ (R04566, EC 1.1.1.100, 2.3.1.-). Catalysed by 3-oxoacyl-[acyl-carrier protein] reductase: GII34_02930, GII34_06735, GII34_06780, GII34_07280, GII34_13210, GII34_17725, GII34_18255, GII34_18965, fabG, GII34_22315, GII34_22405; fatty acid synthase, bacteria type: GII34_08965.
23. (3R)-3-Hydroxytetradecanoyl-[acyl-carrier protein] <=> trans-Tetradec-2-enoyl-[acp]. (3R)-3-Hydroxytetradecanoyl-[acyl-carrier protein] <=> trans-Tetradec-2-enoyl-[acp] + H2O (R04568, EC 2.3.1.-). Catalysed by fatty acid synthase, bacteria type: GII34_08965.
24. trans-Tetradec-2-enoyl-[acp] <=> Tetradecanoyl-[acp]. Tetradecanoyl-[acp] + NAD+ <=> trans-Tetradec-2-enoyl-[acp] + NADH + H+ (R04966, EC 2.3.1.-). Catalysed by fatty acid synthase, bacteria type: GII34_08965.
25. Tetradecanoyl-[acp] + Malonyl-[acyl-carrier protein] <=> 3-Oxohexadecanoyl-[acp]. Tetradecanoyl-[acp] + Malonyl-[acyl-carrier protein] <=> 3-Oxohexadecanoyl-[acp] + CO2 + Acyl-carrier protein (R04968, EC 2.3.1.-). Catalysed by fatty acid synthase, bacteria type: GII34_08965.
26. 3-Oxohexadecanoyl-[acp] <=> (3R)-3-Hydroxypalmitoyl-[acyl-carrier protein]. (3R)-3-Hydroxypalmitoyl-[acyl-carrier protein] + NADP+ <=> 3-Oxohexadecanoyl-[acp] + NADPH + H+ (R04543, EC 1.1.1.100, 2.3.1.-). Catalysed by 3-oxoacyl-[acyl-carrier protein] reductase: GII34_02930, GII34_06735, GII34_06780, GII34_07280, GII34_13210, GII34_17725, GII34_18255, GII34_18965, fabG, GII34_22315, GII34_22405; fatty acid synthase, bacteria type: GII34_08965.
27. (3R)-3-Hydroxypalmitoyl-[acyl-carrier protein] <=> trans-Hexadec-2-enoyl-[acp]. (3R)-3-Hydroxypalmitoyl-[acyl-carrier protein] <=> trans-Hexadec-2-enoyl-[acp] + H2O (R04544, EC 2.3.1.-). Catalysed by fatty acid synthase, bacteria type: GII34_08965.
28. trans-Hexadec-2-enoyl-[acp] <=> Hexadecanoyl-[acp]. Hexadecanoyl-[acp] + NAD+ <=> trans-Hexadec-2-enoyl-[acp] + NADH + H+ (R04969, EC 2.3.1.-). Catalysed by fatty acid synthase, bacteria type: GII34_08965.

## beta-Oxidation (module M00087, complete in this genome)
1. Palmitoyl-CoA <=> trans-Hexadec-2-enoyl-CoA. Palmitoyl-CoA + FAD <=> trans-Hexadec-2-enoyl-CoA + FADH2 (R01279, EC 1.3.3.6, 1.3.8.7, 1.3.8.8). Catalysed by acyl-CoA oxidase: GII34_03960; acyl-CoA dehydrogenase: GII34_00420, GII34_01645, GII34_05110, GII34_15125, GII34_16915, GII34_18220, GII34_21910; long-chain-acyl-CoA dehydrogenase: GII34_16855.
2. trans-Hexadec-2-enoyl-CoA <=> (S)-3-Hydroxyhexadecanoyl-CoA. (S)-3-Hydroxyhexadecanoyl-CoA <=> trans-Hexadec-2-enoyl-CoA + H2O (R04738, EC 4.2.1.17). Catalysed by enoyl-CoA hydratase: GII34_03385, GII34_15870; 3-hydroxyacyl-CoA dehydrogenase / enoyl-CoA hydratase / 3-hydroxybutyryl-CoA epimerase: GII34_01835.
3. (S)-3-Hydroxyhexadecanoyl-CoA <=> 3-Oxopalmitoyl-CoA. (S)-3-Hydroxyhexadecanoyl-CoA + NAD+ <=> 3-Oxopalmitoyl-CoA + NADH + H+ (R04737, EC 1.1.1.35). Catalysed by 3-hydroxyacyl-CoA dehydrogenase: GII34_16720; 3-hydroxyacyl-CoA dehydrogenase / enoyl-CoA hydratase / 3-hydroxybutyryl-CoA epimerase: GII34_01835.
4. 3-Oxopalmitoyl-CoA <=> Tetradecanoyl-CoA + Acetyl-CoA. Tetradecanoyl-CoA + Acetyl-CoA <=> CoA + 3-Oxopalmitoyl-CoA (R03991, EC 2.3.1.16). Catalysed by acetyl-CoA acyltransferase: GII34_05015, GII34_16950, GII34_18630, GII34_18645.
5. Tetradecanoyl-CoA <=> trans-Tetradec-2-enoyl-CoA. Tetradecanoyl-CoA + FAD <=> trans-Tetradec-2-enoyl-CoA + FADH2 (R03990, EC 1.3.3.6, 1.3.8.7, 1.3.8.8). Catalysed by acyl-CoA oxidase: GII34_03960; acyl-CoA dehydrogenase: GII34_00420, GII34_01645, GII34_05110, GII34_15125, GII34_16915, GII34_18220, GII34_21910; long-chain-acyl-CoA dehydrogenase: GII34_16855.
6. trans-Tetradec-2-enoyl-CoA <=> (S)-3-Hydroxytetradecanoyl-CoA. (S)-3-Hydroxytetradecanoyl-CoA <=> trans-Tetradec-2-enoyl-CoA + H2O (R04740, EC 4.2.1.17). Catalysed by enoyl-CoA hydratase: GII34_03385, GII34_15870; 3-hydroxyacyl-CoA dehydrogenase / enoyl-CoA hydratase / 3-hydroxybutyryl-CoA epimerase: GII34_01835.
7. (S)-3-Hydroxytetradecanoyl-CoA <=> 3-Oxotetradecanoyl-CoA. (S)-3-Hydroxytetradecanoyl-CoA + NAD+ <=> 3-Oxotetradecanoyl-CoA + NADH (R04739, EC 1.1.1.35). Catalysed by 3-hydroxyacyl-CoA dehydrogenase: GII34_16720; 3-hydroxyacyl-CoA dehydrogenase / enoyl-CoA hydratase / 3-hydroxybutyryl-CoA epimerase: GII34_01835.
8. 3-Oxotetradecanoyl-CoA <=> Lauroyl-CoA + Acetyl-CoA. Lauroyl-CoA + Acetyl-CoA <=> CoA + 3-Oxotetradecanoyl-CoA (R03858, EC 2.3.1.16). Catalysed by acetyl-CoA acyltransferase: GII34_05015, GII34_16950, GII34_18630, GII34_18645.
9. Lauroyl-CoA <=> 2-trans-Dodecenoyl-CoA. Lauroyl-CoA + FAD <=> 2-trans-Dodecenoyl-CoA + FADH2 (R03857, EC 1.3.3.6, 1.3.8.7, 1.3.8.8). Catalysed by acyl-CoA oxidase: GII34_03960; acyl-CoA dehydrogenase: GII34_00420, GII34_01645, GII34_05110, GII34_15125, GII34_16915, GII34_18220, GII34_21910; long-chain-acyl-CoA dehydrogenase: GII34_16855.
10. 2-trans-Dodecenoyl-CoA <=> (S)-3-Hydroxydodecanoyl-CoA. (S)-3-Hydroxydodecanoyl-CoA <=> 2-trans-Dodecenoyl-CoA + H2O (R04170, EC 4.2.1.17). Catalysed by enoyl-CoA hydratase: GII34_03385, GII34_15870; 3-hydroxyacyl-CoA dehydrogenase / enoyl-CoA hydratase / 3-hydroxybutyryl-CoA epimerase: GII34_01835.
11. (S)-3-Hydroxydodecanoyl-CoA <=> 3-Oxododecanoyl-CoA. (S)-3-Hydroxydodecanoyl-CoA + NAD+ <=> 3-Oxododecanoyl-CoA + NADH + H+ (R04741, EC 1.1.1.35). Catalysed by 3-hydroxyacyl-CoA dehydrogenase: GII34_16720; 3-hydroxyacyl-CoA dehydrogenase / enoyl-CoA hydratase / 3-hydroxybutyryl-CoA epimerase: GII34_01835.
12. 3-Oxododecanoyl-CoA <=> Decanoyl-CoA + Acetyl-CoA. Decanoyl-CoA + Acetyl-CoA <=> CoA + 3-Oxododecanoyl-CoA (R04742, EC 2.3.1.16). Catalysed by acetyl-CoA acyltransferase: GII34_05015, GII34_16950, GII34_18630, GII34_18645.
13. Decanoyl-CoA <=> trans-Dec-2-enoyl-CoA. Decanoyl-CoA + FAD <=> trans-Dec-2-enoyl-CoA + FADH2 (R04754, EC 1.3.3.6, 1.3.8.7, 1.3.8.8). Catalysed by acyl-CoA oxidase: GII34_03960; acyl-CoA dehydrogenase: GII34_00420, GII34_01645, GII34_05110, GII34_15125, GII34_16915, GII34_18220, GII34_21910; long-chain-acyl-CoA dehydrogenase: GII34_16855.
14. trans-Dec-2-enoyl-CoA <=> (S)-Hydroxydecanoyl-CoA. (S)-Hydroxydecanoyl-CoA <=> trans-Dec-2-enoyl-CoA + H2O (R04744, EC 4.2.1.17). Catalysed by enoyl-CoA hydratase: GII34_03385, GII34_15870; 3-hydroxyacyl-CoA dehydrogenase / enoyl-CoA hydratase / 3-hydroxybutyryl-CoA epimerase: GII34_01835.
15. (S)-Hydroxydecanoyl-CoA <=> 3-Oxodecanoyl-CoA. (S)-Hydroxydecanoyl-CoA + NAD+ <=> 3-Oxodecanoyl-CoA + NADH + H+ (R04743, EC 1.1.1.35). Catalysed by 3-hydroxyacyl-CoA dehydrogenase: GII34_16720.
16. 3-Oxodecanoyl-CoA <=> Octanoyl-CoA + Acetyl-CoA. Octanoyl-CoA + Acetyl-CoA <=> CoA + 3-Oxodecanoyl-CoA (R03778, EC 2.3.1.16). Catalysed by acetyl-CoA acyltransferase: GII34_05015, GII34_16950, GII34_18630, GII34_18645.
17. Octanoyl-CoA <=> trans-Oct-2-enoyl-CoA. Octanoyl-CoA + FAD <=> trans-Oct-2-enoyl-CoA + FADH2 (R03777, EC 1.3.3.6, 1.3.8.7, 1.3.8.8). Catalysed by acyl-CoA oxidase: GII34_03960; acyl-CoA dehydrogenase: GII34_00420, GII34_01645, GII34_05110, GII34_15125, GII34_16915, GII34_18220, GII34_21910; long-chain-acyl-CoA dehydrogenase: GII34_16855.
18. trans-Oct-2-enoyl-CoA <=> (S)-3-Hydroxyoctanoyl-CoA. (S)-3-Hydroxyoctanoyl-CoA <=> trans-Oct-2-enoyl-CoA + H2O (R04746, EC 4.2.1.17). Catalysed by enoyl-CoA hydratase: GII34_03385, GII34_15870; 3-hydroxyacyl-CoA dehydrogenase / enoyl-CoA hydratase / 3-hydroxybutyryl-CoA epimerase: GII34_01835.
19. (S)-3-Hydroxyoctanoyl-CoA <=> 3-Oxooctanoyl-CoA. (S)-3-Hydroxyoctanoyl-CoA + NAD+ <=> 3-Oxooctanoyl-CoA + NADH + H+ (R04745, EC 1.1.1.35). Catalysed by 3-hydroxyacyl-CoA dehydrogenase: GII34_16720; 3-hydroxyacyl-CoA dehydrogenase / enoyl-CoA hydratase / 3-hydroxybutyryl-CoA epimerase: GII34_01835.
20. 3-Oxooctanoyl-CoA <=> Hexanoyl-CoA + Acetyl-CoA. Hexanoyl-CoA + Acetyl-CoA <=> CoA + 3-Oxooctanoyl-CoA (R04747, EC 2.3.1.16). Catalysed by acetyl-CoA acyltransferase: GII34_05015, GII34_16950, GII34_18630, GII34_18645.
21. Hexanoyl-CoA <=> trans-Hex-2-enoyl-CoA. Hexanoyl-CoA + FAD <=> trans-Hex-2-enoyl-CoA + FADH2 (R04751, EC 1.3.3.6, 1.3.8.7, 1.3.8.8). Catalysed by acyl-CoA oxidase: GII34_03960; acyl-CoA dehydrogenase: GII34_00420, GII34_01645, GII34_05110, GII34_15125, GII34_16915, GII34_18220, GII34_21910; long-chain-acyl-CoA dehydrogenase: GII34_16855.
22. trans-Hex-2-enoyl-CoA <=> (S)-Hydroxyhexanoyl-CoA. (S)-Hydroxyhexanoyl-CoA <=> trans-Hex-2-enoyl-CoA + H2O (R04749, EC 4.2.1.17). Catalysed by enoyl-CoA hydratase: GII34_03385, GII34_15870; 3-hydroxyacyl-CoA dehydrogenase / enoyl-CoA hydratase / 3-hydroxybutyryl-CoA epimerase: GII34_01835.
23. (S)-Hydroxyhexanoyl-CoA <=> 3-Oxohexanoyl-CoA. (S)-Hydroxyhexanoyl-CoA + NAD+ <=> 3-Oxohexanoyl-CoA + NADH + H+ (R04748, EC 1.1.1.35). Catalysed by 3-hydroxyacyl-CoA dehydrogenase: GII34_16720; 3-hydroxyacyl-CoA dehydrogenase / enoyl-CoA hydratase / 3-hydroxybutyryl-CoA epimerase: GII34_01835.
24. 3-Oxohexanoyl-CoA <=> Butanoyl-CoA + Acetyl-CoA. Acetyl-CoA + Butanoyl-CoA <=> CoA + 3-Oxohexanoyl-CoA (R01177, EC 2.3.1.16, 2.3.1.9). Catalysed by acetyl-CoA C-acetyltransferase: GII34_00680, GII34_01830, GII34_02935, GII34_07015, GII34_08760, GII34_18835, GII34_18855, GII34_18960, GII34_19890, GII34_19985, GII34_20400; acetyl-CoA acyltransferase: GII34_05015, GII34_16950, GII34_18630, GII34_18645.
25. Butanoyl-CoA <=> Crotonoyl-CoA. Butanoyl-CoA + FAD <=> FADH2 + Crotonoyl-CoA (R01175, EC 1.3.3.6, 1.3.8.7). Catalysed by acyl-CoA oxidase: GII34_03960; acyl-CoA dehydrogenase: GII34_00420, GII34_01645, GII34_05110, GII34_15125, GII34_16915, GII34_18220, GII34_21910.
26. Crotonoyl-CoA <=> (S)-3-Hydroxybutanoyl-CoA. (S)-3-Hydroxybutanoyl-CoA <=> Crotonoyl-CoA + H2O (R03026, EC 4.2.1.17). Catalysed by enoyl-CoA hydratase: GII34_03385, GII34_15870; 3-hydroxyacyl-CoA dehydrogenase / enoyl-CoA hydratase / 3-hydroxybutyryl-CoA epimerase: GII34_01835.
27. (S)-3-Hydroxybutanoyl-CoA <=> Acetoacetyl-CoA. (S)-3-Hydroxybutanoyl-CoA + NAD+ <=> Acetoacetyl-CoA + NADH + H+ (R01975, EC 1.1.1.35). Catalysed by 3-hydroxyacyl-CoA dehydrogenase: GII34_16720; 3-hydroxyacyl-CoA dehydrogenase / enoyl-CoA hydratase / 3-hydroxybutyryl-CoA epimerase: GII34_01835.
28. Acetoacetyl-CoA <=> Acetyl-CoA. 2 Acetyl-CoA <=> CoA + Acetoacetyl-CoA (R00238, EC 2.3.1.16, 2.3.1.9). Catalysed by acetyl-CoA C-acetyltransferase: GII34_00680, GII34_01830, GII34_02935, GII34_07015, GII34_08760, GII34_18835, GII34_18855, GII34_18960, GII34_19890, GII34_19985, GII34_20400; acetyl-CoA acyltransferase: GII34_05015, GII34_16950, GII34_18630, GII34_18645.

## Citrate cycle (TCA cycle, Krebs cycle) (module M00009, complete in this genome)
1. Acetyl-CoA + Oxaloacetate <=> Citrate. Citrate + CoA <=> Acetyl-CoA + H2O + Oxaloacetate (R00351, EC 2.3.3.1). Catalysed by citrate synthase: GII34_05455, GII34_05460, GII34_05935, GII34_05965, GII34_08060.
2. Citrate <=> Isocitrate. Citrate <=> cis-Aconitate + H2O (R01325, EC 4.2.1.3). Catalysed by aconitate hydratase: acnA (GII34_12165). Then: Isocitrate <=> cis-Aconitate + H2O (R01900, EC 4.2.1.3). Catalysed by aconitate hydratase: acnA. Alternatively: Citrate <=> Isocitrate (R01324, EC 4.2.1.3). Catalysed by aconitate hydratase: acnA.
3. Isocitrate <=> 2-Oxoglutarate. Isocitrate + NADP+ <=> Oxalosuccinate + NADPH + H+ (R01899, EC 1.1.1.42). Catalysed by isocitrate dehydrogenase: GII34_11440. Then: Oxalosuccinate <=> 2-Oxoglutarate + CO2 (R00268, EC 1.1.1.42). Catalysed by isocitrate dehydrogenase: GII34_11440. Alternatively: Isocitrate + NADP+ <=> 2-Oxoglutarate + CO2 + NADPH + H+ (R00267, EC 1.1.1.42). Catalysed by isocitrate dehydrogenase: GII34_11440.
4. 2-Oxoglutarate + Enzyme N6-(lipoyl)lysine => [Dihydrolipoyllysine-residue succinyltransferase] S-succinyldihydrolipoyllysine. 2-Oxoglutarate + Thiamin diphosphate <=> 3-Carboxy-1-hydroxypropyl-ThPP + CO2 (R00621, EC 1.2.4.2). Catalysed by multifunctional 2-oxoglutarate metabolism enzyme: GII34_08470. Then: 3-Carboxy-1-hydroxypropyl-ThPP + Enzyme N6-(lipoyl)lysine <=> [Dihydrolipoyllysine-residue succinyltransferase] S-succinyldihydrolipoyllysine + Thiamin diphosphate (R03316, EC 1.2.4.2). Catalysed by multifunctional 2-oxoglutarate metabolism enzyme: GII34_08470. Alternatively: 2-Oxoglutarate + Enzyme N6-(lipoyl)lysine <=> [Dihydrolipoyllysine-residue succinyltransferase] S-succinyldihydrolipoyllysine + CO2 (R01700, EC 1.2.4.2). Catalysed by multifunctional 2-oxoglutarate metabolism enzyme: GII34_08470.
5. [Dihydrolipoyllysine-residue succinyltransferase] S-succinyldihydrolipoyllysine => Succinyl-CoA + Enzyme N6-(dihydrolipoyl)lysine. Succinyl-CoA + Enzyme N6-(dihydrolipoyl)lysine <=> CoA + [Dihydrolipoyllysine-residue succinyltransferase] S-succinyldihydrolipoyllysine (R02570, EC 2.3.1.61). Catalysed by multifunctional 2-oxoglutarate metabolism enzyme: GII34_08470.
6. Enzyme N6-(dihydrolipoyl)lysine <=> Enzyme N6-(lipoyl)lysine. Enzyme N6-(dihydrolipoyl)lysine + NAD+ <=> Enzyme N6-(lipoyl)lysine + NADH + H+ (R07618, EC 1.8.1.4). Catalysed by dihydrolipoyl dehydrogenase: lpdA (GII34_02005).
7. Succinyl-CoA <=> Succinate. ATP + Succinate + CoA <=> ADP + Orthophosphate + Succinyl-CoA (R00405, EC 6.2.1.5). Catalysed by succinyl-CoA synthetase alpha subunit: sucD (GII34_06155); succinyl-CoA synthetase beta subunit: sucC (GII34_06150). Alternatively: Succinyl-CoA + Acetate <=> Acetyl-CoA + Succinate (R10343, EC 2.8.3.18). Catalysed by succinyl-CoA:acetate CoA-transferase: GII34_11155.
8. Succinate <=> Fumarate. Quinone + Succinate <=> Hydroquinone + Fumarate (R02164, EC 1.3.5.1). Catalysed by succinate dehydrogenase flavoprotein subunit: GII34_07865; succinate dehydrogenase iron-sulfur subunit: sdhB (GII34_07860); succinate dehydrogenase cytochrome b subunit: sdhC (GII34_07875).
9. Fumarate <=> (S)-Malate. (S)-Malate <=> Fumarate + H2O (R01082, EC 4.2.1.2). Catalysed by fumarate hydratase, class I: GII34_07200; fumarate hydratase, class II: GII34_07195.
10. (S)-Malate <=> Oxaloacetate. (S)-Malate + Quinone <=> Oxaloacetate + Hydroquinone (R00361, EC 1.1.5.4). Catalysed by malate dehydrogenase (quinone): GII34_01415, mqo (GII34_09890).

## Tetrahydrofolate biosynthesis, GTP => THF (module M00126, complete in this genome)
1. GTP <=> Formamidopyrimidine nucleoside triphosphate. GTP + H2O <=> Formamidopyrimidine nucleoside triphosphate (R00428, EC 3.5.4.16). Catalysed by GTP cyclohydrolase IA: folE (GII34_19065).
2. Formamidopyrimidine nucleoside triphosphate <=> 2,5-Diaminopyrimidine nucleoside triphosphate. Formamidopyrimidine nucleoside triphosphate + H2O <=> 2,5-Diaminopyrimidine nucleoside triphosphate + Formate (R05046, EC 3.5.4.16). Catalysed by GTP cyclohydrolase IA: folE.
3. 2,5-Diaminopyrimidine nucleoside triphosphate <=> 2,5-Diamino-6-(5'-triphosphoryl-3',4'-trihydroxy-2'-oxopentyl)-amino-4-oxopyrimidine (R05048, EC 3.5.4.16). Catalysed by GTP cyclohydrolase IA: folE.
4. 2,5-Diamino-6-(5'-triphosphoryl-3',4'-trihydroxy-2'-oxopentyl)-amino-4-oxopyrimidine <=> 7,8-Dihydroneopterin 3'-triphosphate. 7,8-Dihydroneopterin 3'-triphosphate + H2O <=> 2,5-Diamino-6-(5'-triphosphoryl-3',4'-trihydroxy-2'-oxopentyl)-amino-4-oxopyrimidine (R04639, EC 3.5.4.16). Catalysed by GTP cyclohydrolase IA: folE.
5. 7,8-Dihydroneopterin 3'-triphosphate <=> Dihydroneopterin phosphate. Reaction R04638.
6. Dihydroneopterin phosphate <=> 7,8-Dihydroneopterin. Reaction R04621.
- Alternative to steps 5-6: 7,8-Dihydroneopterin 3'-triphosphate <=> 7,8-Dihydroneopterin. 7,8-Dihydroneopterin 3'-triphosphate + 3 H2O <=> 7,8-Dihydroneopterin + 3 Orthophosphate (R04620, EC 3.1.3.1). Catalysed by alkaline phosphatase D: GII34_10150.
7. 7,8-Dihydroneopterin <=> 6-(Hydroxymethyl)-7,8-dihydropterin. 7,8-Dihydroneopterin <=> Glycolaldehyde + 6-(Hydroxymethyl)-7,8-dihydropterin (R03504, EC 4.1.2.25). Catalysed by 7,8-dihydroneopterin aldolase/epimerase/oxygenase: folB (GII34_19055).
8. 6-(Hydroxymethyl)-7,8-dihydropterin <=> 6-Hydroxymethyl-7,8-dihydropterin diphosphate. ATP + 6-(Hydroxymethyl)-7,8-dihydropterin <=> AMP + 6-Hydroxymethyl-7,8-dihydropterin diphosphate (R03503, EC 2.7.6.3). Catalysed by 2-amino-4-hydroxy-6-hydroxymethyldihydropteridine diphosphokinase: folK (GII34_19050).
9. From the product of step 7: 6-(Hydroxymethyl)-7,8-dihydropterin <=> Dihydropteroate. 6-(Hydroxymethyl)-7,8-dihydropterin + 4-Aminobenzoate <=> Dihydropteroate + H2O (R03066, EC 2.5.1.15). Catalysed by dihydropteroate synthase: folP (GII34_16070), folP (GII34_19060).
10. From the product of step 8: 6-Hydroxymethyl-7,8-dihydropterin diphosphate <=> Dihydropteroate. 6-Hydroxymethyl-7,8-dihydropterin diphosphate + 4-Aminobenzoate <=> Diphosphate + Dihydropteroate (R03067, EC 2.5.1.15). Catalysed by dihydropteroate synthase: folP.
11. Dihydropteroate <=> Dihydrofolate. ATP + Dihydropteroate + L-Glutamate <=> ADP + Orthophosphate + Dihydrofolate (R02237, EC 6.3.2.12, 6.3.2.17). Catalysed by dihydrofolate synthase / folylpolyglutamate synthase: GII34_09400.
12. Dihydrofolate <=> Tetrahydrofolate. Tetrahydrofolate + NAD+ <=> Dihydrofolate + NADH + H+ (R00936, EC 1.5.1.3). Catalysed by dihydrofolate reductase: GII34_10130. Alternatively: Tetrahydrofolate + NADP+ <=> Dihydrofolate + NADPH + H+ (R00939, EC 1.5.1.3). Catalysed by dihydrofolate reductase: GII34_10130.

## Pentose phosphate pathway (Pentose phosphate cycle) (module M00004, complete in this genome)
1. beta-D-Glucose 6-phosphate <=> D-Glucono-1,5-lactone 6-phosphate. beta-D-Glucose 6-phosphate + NADP+ <=> D-Glucono-1,5-lactone 6-phosphate + NADPH + H+ (R02736, EC 1.1.1.363, 1.1.1.49). Catalysed by glucose-6-phosphate 1-dehydrogenase: zwf (GII34_10970), GII34_12365. Alternatively: beta-D-Glucose 6-phosphate + NAD+ <=> D-Glucono-1,5-lactone 6-phosphate + NADH + H+ (R10907, EC 1.1.1.363). Catalysed by glucose-6-phosphate 1-dehydrogenase: zwf, GII34_12365.
2. D-Glucono-1,5-lactone 6-phosphate <=> 6-Phospho-D-gluconate. D-Glucono-1,5-lactone 6-phosphate + H2O <=> 6-Phospho-D-gluconate (R02035, EC 3.1.1.31). Catalysed by 6-phosphogluconolactonase: pgl (GII34_12375).
3. 6-Phospho-D-gluconate <=> D-Ribulose 5-phosphate. 6-Phospho-D-gluconate + NADP+ <=> D-Ribulose 5-phosphate + CO2 + NADPH + H+ (R01528, EC 1.1.1.44). Catalysed by 6-phosphogluconate dehydrogenase: gndA (GII34_13105). Alternatively: 6-Phospho-D-gluconate + NAD+ <=> D-Ribulose 5-phosphate + CO2 + NADH + H+ (R10221, EC 1.1.1.343). Catalysed by 6-phosphogluconate dehydrogenase: gndA.
4. D-Ribulose 5-phosphate <=> D-Xylulose 5-phosphate (R01529, EC 5.1.3.1). Catalysed by ribulose-phosphate 3-epimerase: rpe (GII34_12510).
5. From the product of step 3: D-Ribulose 5-phosphate <=> D-Ribose 5-phosphate. D-Ribose 5-phosphate <=> D-Ribulose 5-phosphate (R01056, EC 5.3.1.6). Catalysed by ribose 5-phosphate isomerase B: GII34_09330.
6. D-Ribose 5-phosphate + D-Xylulose 5-phosphate <=> Sedoheptulose 7-phosphate + D-Glyceraldehyde 3-phosphate. Sedoheptulose 7-phosphate + D-Glyceraldehyde 3-phosphate <=> D-Ribose 5-phosphate + D-Xylulose 5-phosphate (R01641, EC 2.2.1.1). Catalysed by transketolase: GII34_12355.
7. Sedoheptulose 7-phosphate + D-Glyceraldehyde 3-phosphate <=> D-Erythrose 4-phosphate + D-Fructose 6-phosphate (R08575, EC 2.2.1.2). Catalysed by transaldolase: tal (GII34_12360).
8. D-Erythrose 4-phosphate + D-Xylulose 5-phosphate <=> D-Fructose 6-phosphate + D-Glyceraldehyde 3-phosphate. D-Fructose 6-phosphate + D-Glyceraldehyde 3-phosphate <=> D-Erythrose 4-phosphate + D-Xylulose 5-phosphate (R01067, EC 2.2.1.1). Catalysed by transketolase: GII34_12355.
9. D-Fructose 6-phosphate <=> alpha-D-Glucose 6-phosphate. alpha-D-Glucose 6-phosphate <=> D-Fructose 6-phosphate (R13199, EC 5.3.1.9). Catalysed by glucose-6-phosphate isomerase: GII34_06130.
10. alpha-D-Glucose 6-phosphate <=> beta-D-Glucose 6-phosphate (R02739, EC 5.3.1.9). Catalysed by glucose-6-phosphate isomerase: GII34_06130.

## Valine/isoleucine biosynthesis, pyruvate => valine / 2-oxobutanoate => isoleucine (module M00019, complete in this genome)
1. Pyruvate <=> (S)-2-Acetolactate. (S)-2-Acetolactate + CO2 <=> 2 Pyruvate (R00226, EC 2.2.1.6). Catalysed by acetolactate synthase I/II/III large subunit: GII34_15560, GII34_16405; acetolactate synthase I/III small subunit: ilvN (GII34_15555).
2. (S)-2-Acetolactate <=> 3-Hydroxy-3-methyl-2-oxobutanoic acid (R05071, EC 1.1.1.86). Catalysed by ketol-acid reductoisomerase: ilvC (GII34_15550).
3. 3-Hydroxy-3-methyl-2-oxobutanoic acid => (R)-2,3-Dihydroxy-3-methylbutanoate. (R)-2,3-Dihydroxy-3-methylbutanoate + NADP+ <=> 3-Hydroxy-3-methyl-2-oxobutanoic acid + NADPH + H+ (R04440, EC 1.1.1.86). Catalysed by ketol-acid reductoisomerase: ilvC.
- Alternative to steps 2-3: (S)-2-Acetolactate => (R)-2,3-Dihydroxy-3-methylbutanoate. (R)-2,3-Dihydroxy-3-methylbutanoate + NADP+ <=> (S)-2-Acetolactate + NADPH + H+ (R04439, EC 1.1.1.86). Catalysed by ketol-acid reductoisomerase: ilvC.
4. (R)-2,3-Dihydroxy-3-methylbutanoate <=> 3-Methyl-2-oxobutanoic acid. (R)-2,3-Dihydroxy-3-methylbutanoate <=> 3-Methyl-2-oxobutanoic acid + H2O (R04441, EC 4.2.1.9). Catalysed by dihydroxy-acid dehydratase: ilvD (GII34_15570).
5. 3-Methyl-2-oxobutanoic acid <=> L-Valine. L-Valine + 2-Oxoglutarate <=> 3-Methyl-2-oxobutanoic acid + L-Glutamate (R01214, EC 2.6.1.42). Catalysed by branched-chain amino acid aminotransferase: GII34_14595.
6. New starting compound: 2-Oxobutanoate <=> (S)-2-Aceto-2-hydroxybutanoate. Pyruvate + 2-Oxobutanoate <=> (S)-2-Aceto-2-hydroxybutanoate + CO2 (R08648, EC 2.2.1.6). Catalysed by acetolactate synthase I/II/III large subunit: GII34_15560, GII34_16405; acetolactate synthase I/III small subunit: ilvN.
7. (S)-2-Aceto-2-hydroxybutanoate <=> (R)-3-Hydroxy-3-methyl-2-oxopentanoate (R05069, EC 1.1.1.86). Catalysed by ketol-acid reductoisomerase: ilvC.
8. (R)-3-Hydroxy-3-methyl-2-oxopentanoate => (R)-2,3-Dihydroxy-3-methylpentanoate. (R)-2,3-Dihydroxy-3-methylpentanoate + NADP+ <=> (R)-3-Hydroxy-3-methyl-2-oxopentanoate + NADPH + H+ (R05068, EC 1.1.1.86). Catalysed by ketol-acid reductoisomerase: ilvC.
9. (R)-2,3-Dihydroxy-3-methylpentanoate <=> (S)-3-Methyl-2-oxopentanoic acid. (R)-2,3-Dihydroxy-3-methylpentanoate <=> (S)-3-Methyl-2-oxopentanoic acid + H2O (R05070, EC 4.2.1.9). Catalysed by dihydroxy-acid dehydratase: ilvD.
10. (S)-3-Methyl-2-oxopentanoic acid <=> L-Isoleucine. L-Isoleucine + 2-Oxoglutarate <=> (S)-3-Methyl-2-oxopentanoic acid + L-Glutamate (R02199, EC 2.6.1.42). Catalysed by branched-chain amino acid aminotransferase: GII34_14595.

## De novo purine biosynthesis, PRPP + glutamine => IMP (module M00048, complete in this genome)
1. 5-Phospho-alpha-D-ribose 1-diphosphate + L-Glutamine <=> 5-Phosphoribosylamine. 5-Phosphoribosylamine + Diphosphate + L-Glutamate <=> L-Glutamine + 5-Phospho-alpha-D-ribose 1-diphosphate + H2O (R01072, EC 2.4.2.14). Catalysed by amidophosphoribosyltransferase: GII34_05300.
2. 5-Phosphoribosylamine <=> 5'-Phosphoribosylglycinamide. ATP + 5-Phosphoribosylamine + Glycine <=> ADP + Orthophosphate + 5'-Phosphoribosylglycinamide (R04144, EC 6.3.4.13). Catalysed by phosphoribosylamine---glycine ligase: purD (GII34_02310).
